One subsystem of draft (petemeng/metagenomics-best-practices), a genome-scale metabolic model of an organism or community that the file does not name: 24 reactions and 24 genes.
The model file names no subsystems; reactions are grouped by the subsystem or pathway that their identifiers have in BiGG, VMH, KEGG or MetaCyc, so a group may be only a fragment of its pathway.

- L-Aspartate + Carbamoyl phosphate => N-Carbamoyl-L-aspartate + H+ + Phosphate in the cytosol. Aspartate carbamoyltransferase (EC 2.1.3.2), encoded by SGB_008__k141_1770_5 or SGB_008__k141_39746_1.
- (S)-Dihydroorotate + H2O <=> N-Carbamoyl-L-aspartate + H+ in the cytosol. Dihydroorotase (EC 3.5.2.3), encoded by SGB_008__k141_1770_5 or SGB_008__k141_46769_1.
- ATP + L-Glutamine + H2O + UTP => ADP + CTP + L-Glutamate + 2 H+ + Phosphate in the cytosol. CTP synthase (glutamine) (EC 6.3.4.2), encoded by SGB_008__k141_23707_1 or SGB_008__k141_44308_1.
- (S)-Dihydroorotate + Menaquinone 8 => Menaquinol 8 + Orotate in the cytosol. Dihydroorotic acid (menaquinone-8), encoded by SGB_008__k141_39746_2.
- Orotidine 5'-phosphate + Diphosphate <=> Orotate + 5-Phospho-alpha-D-ribose 1-diphosphate in the cytosol. Orotate phosphoribosyltransferase (EC 2.4.2.10), no gene assigned.
- L-Glutamine + H2O + 5-Phospho-alpha-D-ribose 1-diphosphate => L-Glutamate + Diphosphate + 5-Phospho-beta-D-ribosylamine in the cytosol. Glutamine phosphoribosyldiphosphate amidotransferase (EC 2.4.2.14), encoded by SGB_008__k141_22010_2 or SGB_008__k141_26198_5.
- ATP + Glycine + 5-Phospho-beta-D-ribosylamine <=> ADP + N1-(5-Phospho-D-ribosyl)glycinamide + H+ + Phosphate in the cytosol. Phosphoribosylglycinamide synthase (EC 6.3.4.13), encoded by SGB_008__k141_19020_1 or SGB_008__k141_6000_1.
- 10-Formyltetrahydrofolate + N1-(5-Phospho-D-ribosyl)glycinamide <=> N2-Formyl-N1-(5-phospho-D-ribosyl)glycinamide + H+ + 5,6,7,8-Tetrahydrofolate in the cytosol. Phosphoribosylglycinamide formyltransferase (EC 2.1.2.2), encoded by SGB_008__k141_56445_1 or SGB_008__k141_6000_1.
- ATP + N2-Formyl-N1-(5-phospho-D-ribosyl)glycinamide + L-Glutamine + H2O => ADP + 2-(Formamido)-N1-(5-phospho-D-ribosyl)acetamidine + L-Glutamate + 2 H+ + Phosphate in the cytosol. Phosphoribosylformylglycinamidine synthase (EC 6.3.5.3), encoded by SGB_008__k141_8111_2 or SGB_008__k141_8586_1 or (SGB_008__k141_8111_2 and SGB_008__k141_8586_1).
- ATP + 2-(Formamido)-N1-(5-phospho-D-ribosyl)acetamidine => ADP + 5-amino-1-(5-phospho-D-ribosyl)imidazole + H+ + Phosphate in the cytosol. Phosphoribosylaminoimidazole synthase (EC 6.3.3.1), encoded by SGB_008__k141_6000_1.
- 10-Formyltetrahydrofolate + 5-Amino-1-(5-Phospho-D-ribosyl)imidazole-4-carboxamide <=> 5-Formamido-1-(5-phospho-D-ribosyl)imidazole-4-carboxamide + 5,6,7,8-Tetrahydrofolate in the cytosol. Phosphoribosylaminoimidazolecarboxamide formyltransferase (EC 2.1.2.3), no gene assigned.
- H2O + IMP <=> 5-Formamido-1-(5-phospho-D-ribosyl)imidazole-4-carboxamide in the cytosol. IMP cyclohydrolase (EC 2.1.2.3, 3.5.4.10), no gene assigned.
- ATP + Formate + N1-(5-Phospho-D-ribosyl)glycinamide => ADP + N2-Formyl-N1-(5-phospho-D-ribosyl)glycinamide + H+ + Phosphate in the cytosol. GAR transformylase-T (EC 2.1.2.-), encoded by SGB_008__k141_56445_1.
- H+ + Orotidine 5'-phosphate => CO2 + UMP in the cytosol. Orotidine-5'-phosphate decarboxylase (EC 4.1.1.23), encoded by SGB_008__k141_32933_2.
- 5-amino-1-(5-phospho-D-ribosyl)imidazole-4-carboxylate + L-Aspartate + ATP => (S)-2-[5-Amino-1-(5-phospho-D-ribosyl)imidazole-4-carboxamido]succinate + ADP + H+ + Phosphate in the cytosol. Phosphoribosylaminoimidazolesuccinocarboxamide synthase (EC 6.3.2.6), encoded by SGB_008__k141_8111_4.
- (S)-2-[5-Amino-1-(5-phospho-D-ribosyl)imidazole-4-carboxamido]succinate <=> 5-Amino-1-(5-Phospho-D-ribosyl)imidazole-4-carboxamide + Fumarate in the cytosol. Adenylosuccinate lyase (EC 4.3.2.2), encoded by SGB_008__k141_42790_2.
- N6-(1,2-Dicarboxyethyl)-AMP <=> AMP + Fumarate in the cytosol. Adenylsuccinate lyase (EC 4.3.2.2), encoded by SGB_008__k141_42790_2.
- Alpha-D-Ribose 5-phosphate + Uracil <=> H2O + Pseudouridine 5 phosphate in the cytosol. YUMP synthetase, encoded by SGB_008__k141_22878_3.
- L-Aspartate + GTP + IMP => N6-(1,2-Dicarboxyethyl)-AMP + GDP + 2 H+ + Phosphate in the cytosol. Adenylosuccinate synthase (EC 6.3.4.4), encoded by SGB_008__k141_44984_2.
- DATP + GMP <=> DADP + GDP in the cytosol. Guanylate kinase  GMPdATP (EC 2.7.4.8), no gene assigned.
- GMP + 2 H+ + NADPH => IMP + NADP+ + Ammonium in the cytosol. GMP reductase (EC 1.7.1.7), no gene assigned.
- H2O + IMP + NAD+ => H+ + NADH + Xanthosine 5'-phosphate in the cytosol. IMP dehydrogenase (EC 1.1.1.205), encoded by SGB_008__k141_1138_4 or SGB_008__k141_28177_2 or SGB_008__k141_4428_1 or SGB_008__k141_53787_5.
- ATP + Ammonium + Xanthosine 5'-phosphate => AMP + GMP + 2 H+ + Diphosphate in the cytosol. GMP synthase (EC 6.3.5.2), encoded by SGB_008__k141_1723_2 or SGB_008__k141_44984_3.
- ATP + L-Glutamine + H2O + Xanthosine 5'-phosphate => AMP + L-Glutamate + GMP + 2 H+ + Diphosphate in the cytosol. GMP synthase (EC 6.3.5.2), encoded by SGB_008__k141_1723_2 or SGB_008__k141_44984_3.

Subsystem: Purine and Pyrimidine Biosynthesis